# Nitrogen cycle - Eleftheria terrae
KEGG pathway etb01310
Organism: Eleftheria terrae (Prokaryotes > Bacteria > Betaproteobacteria > Eleftheria)
Genes are placed on KEGG's reference pathway by orthology. The organism may not use every step.
Class: Pathway map

[Assimilatory nitrate reduction, nitrate => ammonia (module M00531, complete in this genome)]
1) Nitrate => Nitrite. Nitrite + Acceptor + H2O <=> Nitrate + Reduced acceptor (R00798, EC 1.7.99.-). Catalysed by nitrate reductase / nitrite oxidoreductase, alpha subunit: N7L95_10715; nitrate reductase / nitrite oxidoreductase, beta subunit: narH (N7L95_10710); assimilatory nitrate reductase catalytic subunit: N7L95_06155.
2) Nitrite => Ammonia. Ammonia + 3 NAD+ + 2 H2O <=> Nitrite + 3 NADH + 3 H+ (R00787, EC 1.7.1.4). Catalysed by nitrite reductase [NAD(P)H] small subunit: nirD (N7L95_06150); nitrite reductase [NAD(P)H] large subunit: nirB (N7L95_06145). Alternatively: Ammonia + 3 NADP+ + 2 H2O <=> Nitrite + 3 NADPH + 3 H+ (R00789, EC 1.7.1.4). Catalysed by nitrite reductase [NAD(P)H] small subunit: nirD; nitrite reductase [NAD(P)H] large subunit: nirB.

[Denitrification, nitrate => nitrogen (module M00529, partly present)]
1) Nitrate => Nitrite. Reaction R00798 (N7L95_10715, narH, N7L95_06155), as in step 1 of module M00531.
2) Nitrite => Nitric oxide. Nitric oxide + H2O + Ferricytochrome c <=> Nitrite + Ferrocytochrome c + H+ (R00783, EC 1.7.2.1). Catalysed by nitrite reductase (NO-forming) / hydroxylamine reductase: N7L95_28045. Alternatively: Nitric oxide + H2O + Oxidized azurin <=> Nitrite + Reduced azurin + H+ (R00785, EC 1.7.2.1). Catalysed by nitrite reductase (NO-forming) / hydroxylamine reductase: N7L95_28045.
3) Nitric oxide => Nitrous oxide. 2 Nitric oxide + 2 Ferrocytochrome c + 2 H+ <=> Nitrous oxide + 2 Ferricytochrome c + H2O (R00294, EC 1.7.2.5). Catalysed by nitric oxide reductase subunit C: N7L95_28125; nitric oxide reductase subunit B: N7L95_25280, N7L95_28130.
4) Nitrous oxide => Nitrogen. Nitrogen + 2 Ferricytochrome c + H2O <=> Nitrous oxide + 2 Ferrocytochrome c + 2 H+ (R02804, EC 1.7.2.4). Catalysed by nitrous-oxide reductase: nosZ (N7L95_25370).

[Further reactions]
  Nitrate => Nitrite. Nitrate + Hydroquinone <=> Nitrite + Quinone + H2O (R09497, EC 1.7.5.1). Catalysed by nitrate reductase / nitrite oxidoreductase, alpha subunit: N7L95_10715; nitrate reductase / nitrite oxidoreductase, beta subunit: narH.

[Modules complete in this genome]
  Assimilatory nitrate reduction, nitrate => ammonia (M00531)
